One subsystem of SRR9275152.asm1 (Gibbons-Lab/2021_microbiome_course_data), a genome-scale metabolic model of an organism or community that the file does not name: 25 reactions and 12 genes.
The model file names no subsystems; reactions are grouped by the subsystem or pathway that their identifiers have in BiGG, VMH, KEGG or MetaCyc, so a group may be only a fragment of its pathway.

reaction | equation | compartment | EC | gene rule | PMID
Acetyl-CoA carboxylase | Acetyl-CoA + ATP + Bicarbonate → ADP + H+ + Malonyl CoA + Phosphate | cytosol | 6.4.1.2 | k141_149_55 or k141_71_13 or k141_71_14 or k141_71_15 or (k141_149_55 and k141_71_13) or (k141_149_55 and k141_71_14) or (k141_71_13 and k141_99_14) or (k141_71_14 and k141_71_15) or (k141_71_13 and k141_71_15 and k141_99_14) | -
Malonyl-CoA-ACP transacylase | Acyl carrier protein + Malonyl CoA ⇌ CoA + Malonyl-[acyl-carrier protein] | cytosol | 2.3.1.-, 2.3.1.0, 2.3.1.39, 2.3.1.85, 2.3.1.86 | k141_5_151 or (k141_111_83 and k141_5_151) | -
Acyl-CoA dehydrogenase (hexanoyl-CoA) | FAD + Hexanoyl-CoA (n-C6:0CoA) ⇌ FADH2 + Trans-Hex-2-enoyl-CoA | cytosol | 1.3.99.3 | k141_41_14 | -
3-hydroxyacyl-CoA dehydratase (3-hydroxyhexanoyl-CoA) | (S)-3-Hydroxyhexanoyl-CoA ⇌ H2O + Trans-Hex-2-enoyl-CoA | cytosol | 4.2.1.17, 4.2.1.74 | k141_26_21 | -
Acyl-CoA dehydrogenase (octanoyl-CoA) | FAD + Octanoyl-CoA (n-C8:0CoA) ⇌ FADH2 + Trans-Oct-2-enoyl-CoA | cytosol | 1.3.3.6, 1.3.8.7, 1.3.8.8, 1.3.99.-, 1.3.99.3 | k141_41_14 | -
3-hydroxyacyl-CoA dehydratase (3-hydroxyoctanoyl-CoA) | (S)-3-Hydroxyoctanoyl-CoA ⇌ H2O + Trans-Oct-2-enoyl-CoA | cytosol | 4.2.1.17, 4.2.1.74 | k141_26_21 | -
Acyl-CoA dehydrogenase (decanoyl-CoA) | Decanoyl-CoA (n-C10:0CoA) + FAD ⇌ Trans-Dec-2-enoyl-CoA + FADH2 | cytosol | 1.3.99.3 | k141_41_14 | -
3-hydroxyacyl-CoA dehydratase (3-hydroxydecanoyl-CoA) | (S)-3-Hydroxydecanoyl-CoA ⇌ Trans-Dec-2-enoyl-CoA + H2O | cytosol | 4.2.1.17, 4.2.1.74 | k141_26_21 | -
Acyl-CoA dehydrogenase (dodecanoyl-CoA) | Dodecanoyl-CoA (n-C12:0CoA) + FAD ⇌ Trans-Dodec-2-enoyl-CoA + FADH2 | cytosol | 1.3.3.6, 1.3.8.7, 1.3.8.8, 1.3.99.-, 1.3.99.3 | k141_41_14 | -
3-hydroxyacyl-CoA dehydratase (3-hydroxydodecanoyl-CoA) | (S)-3-Hydroxydodecanoyl-CoA ⇌ Trans-Dodec-2-enoyl-CoA + H2O | cytosol | 4.2.1.17, 4.2.1.74 | k141_26_21 | -
Acyl-CoA dehydrogenase (tetradecanoyl-CoA) | FAD + Tetradecanoyl-CoA (n-C14:0CoA) ⇌ FADH2 + Trans-Tetradec-2-enoyl-CoA | cytosol | 1.3.3.6, 1.3.8.7, 1.3.8.8, 1.3.8.9, 1.3.99.-, 1.3.99.3 | k141_41_14 | -
3-cis-2-trans-enoyl-CoA isomerase | Tetradecenoyl-CoA (n-C14:1CoA) ⇌ Trans-Tetradec-2-enoyl-CoA | cytosol | 5.3.3.8 | k141_26_21 | -
3-hydroxyacyl-CoA dehydratase (3-hydroxytetradecanoyl-CoA) | (S)-3-Hydroxytetradecanoyl-CoA ⇌ H2O + Trans-Tetradec-2-enoyl-CoA | cytosol | 4.2.1.17, 4.2.1.74 | k141_26_21 | -
Acyl-CoA dehydrogenase (hexadecanoyl-CoA) | FAD + Palmitoyl-CoA (n-C16:0CoA) ⇌ FADH2 + Trans-Hexadec-2-enoyl-CoA | cytosol | 1.3.3.6, 1.3.8.7, 1.3.8.8, 1.3.8.9, 1.3.99.-, 1.3.99.3 | k141_41_14 | -
3-cis-2-trans-enoyl-CoA isomerase | Hexadecenoyl-CoA (n-C16:1CoA) ⇌ Trans-Hexadec-2-enoyl-CoA | cytosol | 5.3.3.8 | k141_26_21 | -
3-hydroxyacyl-CoA dehydratase (3-hydroxyhexadecanoyl-CoA) | (S)-3-Hydroxyhexadecanoyl-CoA ⇌ H2O + Trans-Hexadec-2-enoyl-CoA | cytosol | 4.2.1.17, 4.2.1.74 | k141_26_21 | -
Acyl-CoA dehydrogenase (octadecanoyl-CoA) | FAD + Stearoyl-CoA (n-C18:0CoA) ⇌ FADH2 + Trans-Octadec-2-enoyl-CoA | cytosol | - | k141_41_14 | -
3-cis-2-trans-enoyl-CoA isomerase | Octadecenoyl-CoA (n-C18:1CoA) ⇌ Trans-Octadec-2-enoyl-CoA | cytosol | 5.3.3.8 | k141_26_21 | -
3-hydroxyacyl-CoA dehydratase (3-hydroxyoctadecanoyl-CoA) | (S)-3-Hydroxyoctadecanoyl-CoA ⇌ H2O + Trans-Octadec-2-enoyl-CoA | cytosol | 4.2.1.134, 4.2.1.17 | k141_26_21 | -
3-hydroxyacyl-CoA dehydrogenase (acetoacetyl-CoA) | Acetoacetyl-CoA + H+ + NADH ⇌ (S)-3-Hydroxybutanoyl-CoA + NAD+ | cytosol | 1.1.1.35 | k141_76_39 | -
3-hydroxyacyl-CoA dehydratase (3-hydroxybutanoyl-CoA) | (S)-3-Hydroxybutanoyl-CoA ⇌ Crotonoyl-CoA + H2O | cytosol | 4.2.1.150, 4.2.1.17, 4.2.1.55 | k141_26_21 | -
Acyl-CoA dehydrogenase (butanoyl-CoA) | Crotonoyl-CoA + FADH2 → Butanoyl-CoA + FAD | cytosol | - | k141_41_11 or k141_41_12 or k141_41_14 | -
Acetyl-CoA C-acyltransferase (butanoyl-CoA) (r) | Acetyl-CoA + Butanoyl-CoA ⇌ 3-Oxohexanoyl-CoA + CoA | cytosol | 2.3.1.16, 2.3.1.9 | - | -
Acyl-CoA dehydrogenase (butanoyl-CoA) | Butanoyl-CoA + FAD → Crotonoyl-CoA + FADH2 | cytosol | 1.3.3.6, 1.3.8.1, 1.3.8.7, 1.3.99.-, 1.3.99.3 | k141_41_14 | -
3-hydroxyacyl-CoA dehydratase (3-hydroxypentanoyl-CoA) | 3-Hydroxypentoyl-CoA ⇌ H2O + Pent-2-enoyl-CoA | cytosol | - | k141_26_21 | -

Subsystem: Membrane Lipid Metabolism